Cardiolipin Biosynthesis CL(a-13:0/14:0/15:0/a-17:0) (SMP0230550)

Organism: Homo sapiens
Category: Metabolite Pathway / Metabolic

Reactions among these elements:
1. Dihydroxyacetone phosphate + NADH => Glycerol 3-phosphate + NAD; enzyme: Glycerol-3-phosphate dehydrogenase [NAD(+)], cytoplasmic (GPD1)
2. Anteisotridecanoyl-CoA + Glycerol 3-phosphate => Coenzyme A + LysoPA(a-13:0/0:0); enzyme: Glycerol-3-phosphate acyltransferase (GPAM)

Proteins:
Glycerol-3-phosphate dehydrogenase [NAD(+)], cytoplasmic (GPD1, P21695); 1-Acyl-sn-glycerol-3-phosphate acyltransferase epsilon (AGPAT5, Q9NUQ2); Phosphatidate cytidylyltransferase 2 (CDS2, O95674); CDP-diacylglycerol--glycerol-3-phosphate 3-phosphatidyltransferase, mitochondrial (PGS1, Q32NB8); Phosphatidylglycerophosphatase and protein-tyrosine phosphatase 1 (PTPMT1, Q8WUK0); Cardiolipin synthase (CRLS1, Q9UJA2); Glycerol-3-phosphate acyltransferase

Genes in the diagram:
GPAM

Metabolites:
Anteisotridecanoyl-CoA; Coenzyme A; Cytidine monophosphate; Cytidine triphosphate; Dihydroxyacetone phosphate; Glycerol 3-phosphate; Hydrogen Ion; LysoPA(a-13:0/0:0); NAD; NADH; PG(16:0/16:0); Phosphate; Pyrophosphate; Tetradecanoyl-CoA ; Water

Summary:
Cardiolipin (CL) is an important component of the inner mitochondrial membrane where it constitutes about 20% of the total lipid composition. It is essential for the optimal function of numerous enzymes that are involved in mitochondrial energy metabolism (Wikipedia). Cardiolipin biosynthesis occurs mainly in the mitochondria, but there also exists an alternative synthesis route for CDP-diacylglycerol that takes place in the endoplasmic reticulum. This second route may supplement this pathway. All membrane-localized enzymes are coloured dark green in the image. First, dihydroxyacetone phosphate (or glycerone phosphate) from glycolysis is used by the cytosolic enzyme glycerol-3-phosphate dehydrogenase [NAD(+)] to synthesize sn-glycerol 3-phosphate. Second, the mitochondrial outer membrane enzyme glycerol-3-phosphate acyltransferase esterifies an acyl-group to the sn-1 position of sn-glycerol 3-phosphate to form 1-acyl-sn-glycerol 3-phosphate (lysophosphatidic acid or LPA). Third, the enzyme 1-acyl-sn-glycerol-3-phosphate acyltransferase converts LPA into phosphatidic acid (PA or 1,2-diacyl-sn-glycerol 3-phosphate) by esterifying an acyl-group to the sn-2 position of the glycerol backbone. PA is then transferred to the inner mitochondrial membrane to continue cardiolipin synthesis. Fourth, magnesium-dependent phosphatidate cytidylyltransferase catalyzes the conversion of PA into CDP-diacylglycerol. Fifth, CDP-diacylglycerol--glycerol-3-phosphate 3-phosphatidyltransferase synthesizes phosphatidylglycerophosphate (PGP). Sixth, phosphatidylglycerophosphatase and protein-tyrosine phosphatase dephosphorylates PGP to form phosphatidylglycerol (PG). Last, cardiolipin synthase catalyzes the synthesis of cardiolipin by transferring a phosphatidyl group from a second CDP-diacylglycerol to PG. It requires a divalent metal cation cofactor.

References:
PMID 16678169, PMID 21173190, PMID 22409430, PMID 16460752, PMID 24549054, PMID 7772607, PMID 14702039, PMID 17974005